One subsystem of AGORA2 Staphylococcus lugdunensis HKU09 01, a genome-scale metabolic model of Staphylococcus lugdunensis HKU09 01, version 2.01: 3 reactions and 1 gene.

- H2O + 1D-myo-inositol 1-phosphate(2-) => myo-inositol + phosphate in the cytosol. Myo-Inositol 1-Phosphatase (EC 3.1.3.25), encoded by g.3016.peg.805.
- H2O + 1D-myo-inositol 3-phosphate(2-) => myo-inositol + phosphate in the cytosol. Myo-Inositol 3-Phosphatase (EC 3.1.3.25), encoded by g.3016.peg.805.
- H2O + 1D-myo-inositol 4-phosphate(2-) => myo-inositol + phosphate in the cytosol. Myo-Inositol 4-Phosphatase (EC 3.1.3.25), encoded by g.3016.peg.805.

Subsystem: Inositol phosphate metabolism